Glycine, serine, alanine and threonine metabolism in Loigolactobacillus coryniformis
Subsystem of Lactobacillus_coryniformis_subsp_coryniformis_CECT_5711 (opencobra/cobratoolbox), a genome-scale metabolic model of Loigolactobacillus coryniformis. It holds 15 reactions and 25 genes.

reaction | equation | compartment | EC | gene rule | PMID
aspartate kinase, irreversible | ATP + L-aspartate(1-) => ADP + 4-Phospho-L-aspartate | cytosol | - | g.25201.CDS.2001 or g.25201.CDS.220 | -
aspartate-semialdehyde dehydrogenase | NADP+ + phosphate + L-Aspartate 4-semialdehyde <=> H+ + NADPH + 4-Phospho-L-aspartate | cytosol | 1.2.1.11 | g.25201.CDS.2193 or g.25201.CDS.2193 | -
choline dehydrogenase | NAD+ + Choline => H+ + NADH + betaine aldehyde | cytosol | 1.1.1, 1.1.1.1 | g.25201.CDS.1895 or g.25201.CDS.1185 or g.25201.CDS.67 or g.25201.CDS.1462 or g.25201.CDS.2043 or g.25201.CDS.2814 | -
L-Serine hydro-lyase (adding homocysteine) | Hydrogen sulfide + L-serine => H2O + L-cysteine | cytosol | - | g.25201.CDS.765 | -
glycine cleavage complex | 5,6,7,8-Tetrahydrofolate + S-Aminomethyldihydrolipoylprotein => Ammonium + Dihydrolipolprotein + 5,10-Methylenetetrahydrofolate | cytosol | 2.1.2.10 | g.25201.CDS.1442 | -
glycine hydroxymethyltransferase, reversible | 5,6,7,8-Tetrahydrofolate + L-serine <=> H2O + Glycine + 5,10-Methylenetetrahydrofolate | cytosol | 2.1.2.1 | g.25201.CDS.1348 | -
glycerate dehydrogenase | H+ + NADH + 3-hydroxypyruvate <=> NAD+ + D-glycerate | cytosol | - | g.25201.CDS.609 or g.25201.CDS.609 or g.25201.CDS.609 | -
Glycerate dehydrogenase (NADP) | H+ + NADPH + 3-hydroxypyruvate <=> NADP+ + D-glycerate | cytosol | - | g.25201.CDS.609 or g.25201.CDS.609 | -
homoserine dehydrogenase (NADH) | NAD+ + L-homoserine <=> H+ + NADH + L-Aspartate 4-semialdehyde | cytosol | - | g.25201.CDS.1336 or g.25201.CDS.1336 | -
homoserine dehydrogenase (NADPH) | NADP+ + L-homoserine <=> H+ + NADPH + L-Aspartate 4-semialdehyde | cytosol | 1.1.1.3 | g.25201.CDS.1336 or g.25201.CDS.1336 | -
homoserine kinase | ATP + L-homoserine => H+ + ADP + O-phosphonato-L-homoserine(2-) | cytosol | 2.7.1.39 | g.25201.CDS.1609 or g.25201.CDS.1303 | -
threonine synthase | H2O + O-phosphonato-L-homoserine(2-) => phosphate + L-threonine | cytosol | 4.2.3.1 | g.25201.CDS.533 | -
L-threonine deaminase | L-threonine => 2-Oxobutanoate + Ammonium | cytosol | 4.3.1.19 | g.25201.CDS.2422 | -
3-Phospho-D-glycerateNAD+ 2-oxidoreductase | NAD+ + 3-Phospho-D-glycerate <=> H+ + NADH + 3-phosphonatooxypyruvate(3-) | cytosol | - | g.25201.CDS.1064 or g.25201.CDS.2116 or g.25201.CDS.2149 or g.25201.CDS.2727 or g.25201.CDS.2340 or g.25201.CDS.2501 | -
phosphoserine transaminase | L-glutamate(1-) + 3-phosphonatooxypyruvate(3-) => 2-Oxoglutarate + O-Phospho-L-serine | cytosol | 2.6.1.52 | g.25201.CDS.1407 | -

Genes: g.25201.CDS.2193, g.25201.CDS.2001, g.25201.CDS.220, g.25201.CDS.1895, g.25201.CDS.1185, g.25201.CDS.67, g.25201.CDS.1462, g.25201.CDS.2043, g.25201.CDS.2814, g.25201.CDS.765, g.25201.CDS.1442, g.25201.CDS.1348, g.25201.CDS.609, g.25201.CDS.1336, g.25201.CDS.1609, g.25201.CDS.1303, g.25201.CDS.1064, g.25201.CDS.2116, g.25201.CDS.2149, g.25201.CDS.2727, g.25201.CDS.2340, g.25201.CDS.2501, g.25201.CDS.1407, g.25201.CDS.2422, g.25201.CDS.533